Lysine biosynthesis in Fervidobacterium thailandensis FC2004
Subsystem of EMBL GEMs Fervidobacterium thailandensis FC2004, a genome-scale metabolic model of Fervidobacterium thailandensis FC2004. It holds 4 reactions and 4 genes.
The model file names no subsystems; reactions are grouped by the subsystem or pathway that their identifiers have in BiGG, VMH, KEGG or MetaCyc, so a group may be only a fragment of its pathway.

1. Dihydrodipicolinate reductase (NADH) reversible, EC 1.3.1.26
   2,3-Dihydrodipicolinate + H+ + Nicotinamide adenine dinucleotide - reduced <-> Nicotinamide adenine dinucleotide + 2,3,4,5-Tetrahydrodipicolinate  (cytosol)
   Genes: WP_069293110.1

2. L-2,3,4,5-tetrahydrodipicolinate N2-acetyltransferase, EC 2.3.1.89
   Acetyl-CoA + H2O + 2,3,4,5-Tetrahydrodipicolinate -> Coenzyme A + N-Acetyl-L-2-amino-6-oxopimelate  (cytosol)
   Genes: WP_069293182.1

3. E N-acetyl-L,L-diaminopimelate aminotransferase, EC 2.6.1.-
   L-Glutamate + N-Acetyl-L-2-amino-6-oxopimelate <-> 2-Oxoglutarate + N6-Acetyl-LL-2,6-diaminoheptanedioate  (cytosol)
   Genes: WP_069293112.1

4. N-acetyl-L,L-diaminopimelate deacetylase, EC 3.5.1.47
   H2O + N6-Acetyl-LL-2,6-diaminoheptanedioate <-> LL-2,6-Diaminoheptanedioate + Acetate  (cytosol)
   Genes: WP_083996587.1